Geraniol degradation in Ralstonia pseudosolanacearum GMI1000
Subsystem of Ralstonia_solanacearum_GMI1000_SEED_model (cdanielmachado/carveme_paper), a genome-scale metabolic model of Ralstonia pseudosolanacearum GMI1000. It holds 4 reactions and 10 genes.
The model file names no subsystems; reactions are grouped by the subsystem or pathway that their identifiers have in BiGG, VMH, KEGG or MetaCyc, so a group may be only a fragment of its pathway.

reaction | equation | compartment | EC | gene rule | PMID
rxn07875 | H2O + NAD + Geranial ⇌ NADH + 2 H+ + Geranic acid | cytosol_0 | 1.2.1.-, 1.2.1.86 | WP_011001923.1 or RS_RS09985 | -
rxn07876 | H2O + NAD + (R)-(+)-Citronellal ⇌ NADH + 2 H+ + Citronellate | cytosol_0 | 1.2.1.- | RS_RS09985 or WP_011001923.1 | -
rxn07885 | H2O + NAD + (S)-(-)-Citronellal ⇌ NADH + 2 H+ + Citronellate | cytosol_0 | 1.2.1.- | RS_RS09985 or WP_011001923.1 | -
3-hydroxy-5-methylhex-4-enoyl-CoA:NAD+ oxidoreductase | NAD + 3-Hydroxy-5-methylhex-4-enoyl-CoA ⇌ NADH + H+ + 5-Methyl-3-oxo-4-hexenoyl-CoA | cytosol_0 | 1.1.1.35 | WP_011003354.1 or RS_RS12705 or RS_RS08885 or RS_RS02350 or WP_011001948.1 or WP_011000435.1 or WP_043876608.1 or RS_RS10115 | -